One subsystem of Generated by homology with MetaCyc database (JunGeng/Microbiota-D3), a genome-scale metabolic model of Streptococcus sp. M143: 3 reactions and 3 genes.

reaction | equation | compartment | EC | gene rule | PMID
glycerol-3-phosphate dehydrogenase | glycerone phosphate + NADH-P-OR-NOP + H+ → sn-glycerol 3-phosphate + NAD(P)+ | system | 1.1.1.94 | WP_000745031.1 | -
1-acylglycerol-3-phosphate acyltransferase;lysophosphatidate acyltransferase;acyl-[acp]:1-acyl-sn-glycerol-3-phosphate 2-O-acyltransferase;1-acyl-sn-gylcerol-3-phosphate acyl transferase | Acyl-[acyl-carrier protein] + ACYL-SN-GLYCEROL-3P → Acyl carrier protein + 1-acyl-2-hexadecenoyl-sn-glycero-3-phosphate | system | 2.3.1.51 | WP_000500185.1 | -
phosphatidate cytidylyltransferase;CTP:phosphatidate cytidyltransferase;CDP-diacylglycerol synthase | CTP + 1-acyl-2-hexadecenoyl-sn-glycero-3-phosphate + H+ → CDP-DAG + diphosphate | system | 2.7.7.41 | WP_000159116.1 | -

Genes: WP_000745031.1, WP_000159116.1, WP_000500185.1

Subsystem: CDP-diacylglycerol biosynthesis II